HL_60_TB_Zielinski_2017_core (PhysiCelldFBA/dfba_sbml_models): Citric Acid Cycle
Organism: Homo sapiens
10 reactions and 18 genes.
The model file names no subsystems; reactions are grouped by the subsystem or pathway that their identifiers have in BiGG, VMH, KEGG or MetaCyc, so a group may be only a fragment of its pathway.

1. ATP-Citrate lyase, EC 2.3.3.8, 4.1.3.6
   ATP + Citrate + CoA → Acetyl-CoA + ADP + Oxaloacetate + Phosphate  (cytosol)
   Genes: ACLY or ACLY

2. malate dehydrogenase, EC 1.1.1.299, 1.1.1.37
   H+ + NADH + Oxaloacetate → L-Malate + NAD+  (cytosol)
   Genes: MDH1B or MDH1

3. Succinate--CoA ligase (GDP-forming), EC 6.2.1.4
   CoA + GTP + Succinate ⇌ GDP + Phosphate + Succinyl-CoA  (mitochondrion)
   Genes: SUCLG2 and SUCLG1

4. Succinate dehydrogenase, EC 1.3.5.1
   Ubiquinone-10 + Succinate → Fumarate + Ubiquinol-10  (mitochondrion)
   Genes: SI or MGAM

5. fumarase, mitochondrial, EC 4.2.1.2
   Fumarate + H2O ⇌ L-Malate  (mitochondrion)
   Genes: FH

6. malate dehydrogenase, mitochondrial, EC 1.1.1.299, 1.1.1.37
   L-Malate + NAD+ ⇌ H+ + NADH + Oxaloacetate  (mitochondrion)
   Genes: MDH2

7. citrate synthase, EC 2.3.3.1, 2.3.3.16, 2.3.3.3
   Acetyl-CoA + H2O + Oxaloacetate → Citrate + CoA + H+  (mitochondrion)
   Genes: CS or CS

8. Aconitate hydratase, EC 4.2.1.3
   Citrate ⇌ Isocitrate  (mitochondrion)
   Genes: ACO2

9. Isocitrate dehydrogenase (NAD+), EC 1.1.1.286, 1.1.1.41
   Isocitrate + NAD+ → 2-Oxoglutarate + CO2 + NADH  (mitochondrion)
   Genes: (IDH3A and IDH3B and IDH3G) or (IDH3A and IDH3B and IDH3G) or (IDH3A and IDH3B and IDH3G) or (IDH3A and IDH3B and IDH3G) or (IDH3A and IDH3B and IDH3G) or (IDH3A and IDH3B and IDH3G)

10. 2-oxoglutarate dehydrogenase, EC 1.2.1.52, 1.2.4.2, 1.8.1.4
   2-Oxoglutarate + CoA + NAD+ → CO2 + NADH + Succinyl-CoA  (mitochondrion)
   Genes: (DLD and PDHX and DLST and OGDH) or (DLD and PDHX and DLST and OGDH)